SRR9220470.asm1 (Gibbons-Lab/2021_microbiome_course_data): Purine and Pyrimidine Biosynthesis
Organism: an organism or community that the file does not name
28 reactions and 31 genes.
The model file names no subsystems; reactions are grouped by the subsystem or pathway that their identifiers have in BiGG, VMH, KEGG or MetaCyc, so a group may be only a fragment of its pathway.

reaction | equation | compartment | EC | gene rule | PMID
ADSS: Adenylosuccinate synthase | L-Aspartate + GTP + IMP -> N6-(1,2-Dicarboxyethyl)-AMP + GDP + 2 H+ + Phosphate | cytosol | 6.3.4.4 | k141_15_76 | -
ADSL1r: Adenylsuccinate lyase | N6-(1,2-Dicarboxyethyl)-AMP <-> AMP + Fumarate | cytosol | 4.3.2.2 | k141_2_100 or k141_2_510 | -
ADSL2r: Adenylosuccinate lyase | (S)-2-[5-Amino-1-(5-phospho-D-ribosyl)imidazole-4-carboxamido]succinate <-> 5-Amino-1-(5-Phospho-D-ribosyl)imidazole-4-carboxamide + Fumarate | cytosol | 4.3.2.2 | k141_2_100 or k141_2_510 | -
AICART: Phosphoribosylaminoimidazolecarboxamide formyltransferase | 10-Formyltetrahydrofolate + 5-Amino-1-(5-Phospho-D-ribosyl)imidazole-4-carboxamide <-> 5-Formamido-1-(5-phospho-D-ribosyl)imidazole-4-carboxamide + 5,6,7,8-Tetrahydrofolate | cytosol | 2.1.2.3 | k141_2_439 | -
IMPC: IMP cyclohydrolase | H2O + IMP <-> 5-Formamido-1-(5-phospho-D-ribosyl)imidazole-4-carboxamide | cytosol | 2.1.2.3, 3.5.4.10 | k141_2_439 | -
GARFT: Phosphoribosylglycinamide formyltransferase | 10-Formyltetrahydrofolate + N1-(5-Phospho-D-ribosyl)glycinamide <-> N2-Formyl-N1-(5-phospho-D-ribosyl)glycinamide + H+ + 5,6,7,8-Tetrahydrofolate | cytosol | 2.1.2.2 | k141_2_61 or k141_2_62 or k141_2_68 | -
PRFGS: Phosphoribosylformylglycinamidine synthase | ATP + N2-Formyl-N1-(5-phospho-D-ribosyl)glycinamide + L-Glutamine + H2O -> ADP + 2-(Formamido)-N1-(5-phospho-D-ribosyl)acetamidine + L-Glutamate + 2 H+ + Phosphate | cytosol | 6.3.5.3 | k141_2_66 | -
PRAIS: Phosphoribosylaminoimidazole synthase | ATP + 2-(Formamido)-N1-(5-phospho-D-ribosyl)acetamidine -> ADP + 5-amino-1-(5-phospho-D-ribosyl)imidazole + H+ + Phosphate | cytosol | 6.3.3.1 | k141_2_61 or k141_2_62 | -
AIRC2: Phosphoribosylaminoimidazole carboxylase | 5-amino-1-(5-phospho-D-ribosyl)imidazole + ATP + Bicarbonate -> 5-phosphoribosyl-5-carboxyaminoimidazole + ADP + H+ + Phosphate | cytosol | 6.3.4.18 | k141_2_51 or k141_2_52 | -
AIRC3: Phosphoribosylaminoimidazole carboxylase (mutase rxn) | 5-amino-1-(5-phospho-D-ribosyl)imidazole-4-carboxylate <-> 5-phosphoribosyl-5-carboxyaminoimidazole | cytosol | 5.4.99.18 | k141_2_51 | -
DHORDfum: Fumarate dependent DHORD | (S)-Dihydroorotate + Fumarate -> Orotate + Succinate | cytosol | 1.3.98.1 | k141_6_54 | -
ORPT: Orotate phosphoribosyltransferase | Orotidine 5'-phosphate + Diphosphate <-> Orotate + 5-Phospho-alpha-D-ribose 1-diphosphate | cytosol | 2.4.2.10 | k141_2_337 | -
GLUPRT: Glutamine phosphoribosyldiphosphate amidotransferase | L-Glutamine + H2O + 5-Phospho-alpha-D-ribose 1-diphosphate -> L-Glutamate + Diphosphate + 5-Phospho-beta-D-ribosylamine | cytosol | 2.4.2.14 | k141_2_63 | -
PRAGSr: Phosphoribosylglycinamide synthase | ATP + Glycine + 5-Phospho-beta-D-ribosylamine <-> ADP + N1-(5-Phospho-D-ribosyl)glycinamide + H+ + Phosphate | cytosol | 6.3.4.13 | k141_2_61 or k141_2_62 | -
GART: GAR transformylase-T | ATP + Formate + N1-(5-Phospho-D-ribosyl)glycinamide -> ADP + N2-Formyl-N1-(5-phospho-D-ribosyl)glycinamide + H+ + Phosphate | cytosol | 2.1.2.- | k141_2_68 | -
ASPCT: Aspartate carbamoyltransferase | L-Aspartate + Carbamoyl phosphate -> N-Carbamoyl-L-aspartate + H+ + Phosphate | cytosol | 2.1.3.2 | k141_2_331 or k141_2_80 | -
DHORTS: Dihydroorotase | (S)-Dihydroorotate + H2O <-> N-Carbamoyl-L-aspartate + H+ | cytosol | 3.5.2.3 | k141_2_331 or k141_2_333 | -
CTPS2: CTP synthase (glutamine) | ATP + L-Glutamine + H2O + UTP -> ADP + CTP + L-Glutamate + 2 H+ + Phosphate | cytosol | 6.3.4.2 | k141_2_274 | -
DHORD2: Dihydoorotic acid dehydrogenase (quinone8) | (S)-Dihydroorotate + Ubiquinone-8 -> Orotate + Ubiquinol-8 | cytosol | - | k141_2_336 or k141_6_54 | -
DHORD5: Dihydroorotic acid (menaquinone-8) | (S)-Dihydroorotate + Menaquinone 8 -> Menaquinol 8 + Orotate | cytosol | - | k141_2_336 or k141_6_54 or (k141_2_335 and k141_2_336) | -
DHORDi: Dihydoorotic acid dehydrogenase  irreversible | (S)-Dihydroorotate + O2 -> Hydrogen peroxide + Orotate | cytosol | 1.3.99.11 | k141_2_336 | -
IMPD: IMP dehydrogenase | H2O + IMP + Nicotinamide adenine dinucleotide -> H+ + Nicotinamide adenine dinucleotide - reduced + Xanthosine 5'-phosphate | cytosol | 1.1.1.205 | k141_19_27 or k141_2_354 or (k141_19_27 and k141_2_354) | -
GMPS: GMP synthase | ATP + Ammonium + Xanthosine 5'-phosphate -> AMP + GMP + 2 H+ + Diphosphate | cytosol | 6.3.5.2 | k141_15_248 or k141_2_250 | -
GK2: Guanylate kinase  GMPdATP | DATP + GMP <-> DADP + GDP | cytosol | 2.7.4.8 | k141_2_82 | -
GMPS2: GMP synthase | ATP + L-Glutamine + H2O + Xanthosine 5'-phosphate -> AMP + L-Glutamate + GMP + 2 H+ + Diphosphate | cytosol | 6.3.5.2 | k141_15_248 or k141_2_250 | -
OMPDC: Orotidine-5'-phosphate decarboxylase | H+ + Orotidine 5'-phosphate -> CO2 + UMP | cytosol | 4.1.1.23 | k141_2_334 or k141_2_337 or k141_2_81 | -
PRASCSi: Phosphoribosylaminoimidazolesuccinocarboxamide synthase | 5-amino-1-(5-phospho-D-ribosyl)imidazole-4-carboxylate + L-Aspartate + ATP -> (S)-2-[5-Amino-1-(5-phospho-D-ribosyl)imidazole-4-carboxamido]succinate + ADP + H+ + Phosphate | cytosol | 6.3.2.6 | k141_2_67 | -
YUMPS: YUMP synthetase | Alpha-D-Ribose 5-phosphate + Uracil <-> H2O + Pseudouridine 5 phosphate | cytosol | - | k141_13_164 or k141_15_394 or k141_19_48 or k141_2_436 or (k141_13_164 and k141_2_436) | -

Genes: k141_2_100, k141_2_510, k141_15_76, k141_2_439, k141_2_51, k141_2_52, k141_2_331, k141_2_80, k141_2_274, k141_2_336, k141_6_54, k141_2_335, k141_2_333, k141_2_61, k141_2_62, k141_2_68, k141_2_82, k141_2_63, k141_15_248, k141_2_250, k141_19_27, k141_2_354, k141_2_334, k141_2_337, k141_2_81, k141_2_67, k141_2_66, k141_13_164, k141_15_394, k141_19_48, k141_2_436